ModelinRefCondition_s7p (SystemsBioinformatics/cbmpy): Reactions with no subsystem
Organism: an organism or community that the file does not name
47 reactions.

- 0.13211 Digalactosyl-diacylglycerol(n-C16) + 0.009757 Digalactosyl-diacylglycerol(n-C16_1) + 0.00226 Digalactosyl-diacylglycerol(n-C18_0) + 0.002953 Digalactosyl-diacylglycerol(n-C18_1) + 0.002953 Digalactosyl-diacylglycerol(n-C18_1) + 0.033727 Digalactosyl-diacylglycerol(n-C18_2) + 0.073361 Digalactosyl-diacylglycerol(n-C18_3) + 0.000963 Digalactosyl-diacylglycerol(n-C18_3) + 0.00398 Digalactosyl-diacylglycerol(n-C18_4) + 0.192938 1,2-Diacyl-3-beta-D-galactosyl-sn-glycerol (n-C16) + 0.01123 1,2-Diacyl-3-beta-D-galactosyl-sn-glycerol (n-C16_1) + 0.000497 1,2-Diacyl-3-beta-D-galactosyl-sn-glycerol (n-C18_0) + 0.004602 1,2-Diacyl-3-beta-D-galactosyl-sn-glycerol (n-C18_1) + 0.004602 1,2-Diacyl-3-beta-D-galactosyl-sn-glycerol (n-C18_1) + 0.061434 1,2-Diacyl-3-beta-D-galactosyl-sn-glycerol (n-C18_2) + 0.091587 1,2-Diacyl-3-beta-D-galactosyl-sn-glycerol (n-C18_3) + 0.00046 1,2-Diacyl-3-beta-D-galactosyl-sn-glycerol (n-C18_3) + 0.002761 1,2-Diacyl-3-beta-D-galactosyl-sn-glycerol (n-C18_4) + 0.05087 Phosphatidylglycerol (dihexadecanoyl, n-C16_0) + 0.000867 Phosphatidylglycerol (dihexadec-9-enoyl, n-C16_1) + 0.001744 Phosphatidylglycerol (dioctadecanoyl, n-C18_0) + 0.003246 Phosphatidylglycerol (dioctadec-9-enoyl, n-C18_1) + 0.003246 Phosphatidylglycerol (dioctadec-enoyl, n-C18_1) + 0.032967 Phosphatidylglycerol (dioctadec-9-12-dienoyl, n-C18_2) + 6e-06 Phosphatidylglycerol (dioctadec-6-9-12-trienoyl, n-C18_3) + 0.008236 Phosphatidylglycerol (dioctadec-9-12-15-trienoyl, n-C18_3) + 6e-06 Phosphatidylglycerol (dioctadec-6-9-12-15-tetraenoyl, n-C18_4) + 0.151958 Sulfoquinovosyldiacylglycerol (n-C16_0) + 0.017555 Sulfoquinovosyldiacylglycerol (n-C16_1) + 0.003336 Sulfoquinovosyldiacylglycerol (n-C18_0) + 0.01952 Sulfoquinovosyldiacylglycerol (n-C18_1) + 0.01952 Sulfoquinovosyldiacylglycerol (n-C18_1) + 0.051887 Sulfoquinovosyldiacylglycerol (n-C18_2) + 0.001606 Sulfoquinovosyldiacylglycerol (n-C18_3) + 0.002224 Sulfoquinovosyldiacylglycerol (n-C18_3) + 6e-06 Sulfoquinovosyldiacylglycerol (n-C18_4) → Biomass Lipid in the cytosol. BiomassLipid, no gene assigned.
- 4.60008 Biomass Protein [cytosol] + 0.100827 Biomass DNA [cytosol] + 0.530238 Biomass RNA [cytosol] + 0.025228 Biomass Peptidoglycan [periplasm] + 0.025228 Biomass LPS [cytosol] + 0.157195 Biomass Lipid [cytosol] + 0.0684302 Biomass Soluble Pool [cytosol] + 0.232742 Biomass Ion [cytosol] + 0.0109472 Biomass Pigment [cytosol] + 16.8801 ATP [cytosol] + 12.28 H2O [cytosol] → 16.8801 ADP [cytosol] + 16.8801 H+ [cytosol] + 16.8725 Phosphate [cytosol]. BiomassMixo, no gene assigned.
- 4.60008 Biomass Protein [cytosol] + 0.100827 Biomass DNA [cytosol] + 0.530238 Biomass RNA [cytosol] + 0.025228 Biomass Peptidoglycan [periplasm] + 0.025228 Biomass LPS [cytosol] + 0.157195 Biomass Lipid [cytosol] + 0.0684302 Biomass Soluble Pool [cytosol] + 0.232742 Biomass Ion [cytosol] + 0.0109472 Biomass Pigment [cytosol] + 17.7001 ATP [cytosol] + 13.1 H2O [cytosol] → 17.7001 ADP [cytosol] + 17.7001 H+ [cytosol] + 17.6925 Phosphate [cytosol]. BiomassHetero, no gene assigned.
- 4.60008 Biomass Protein [cytosol] + 0.100827 Biomass DNA [cytosol] + 0.530238 Biomass RNA [cytosol] + 0.025228 Biomass Peptidoglycan [periplasm] + 0.025228 Biomass LPS [cytosol] + 0.157195 Biomass Lipid [cytosol] + 0.0684302 Biomass Soluble Pool [cytosol] + 0.232742 Biomass Ion [cytosol] + 0.0109472 Biomass Pigment [cytosol] + 0.21031 Biomass Glycogen [cytosol] + 31.8401 ATP [cytosol] + 27.24 H2O [cytosol] → 31.8401 ADP [cytosol] + 31.8401 H+ [cytosol] + 31.8325 Phosphate [cytosol]. BiomassAuto, no gene assigned.
- Glycogen → Biomass Glycogen in the cytosol. BiomassGlycogen, no gene assigned.
- S-Adenosyl-L-methionine + DNA → H+ + S-Adenosyl-L-homocysteine + DNA 5-methylcytosine in the cytosol. DNA (cytosine-5-)-methyltransferase, no gene assigned.
- H+ + NADH + Hydroxypyruvate → NAD+ + (R)-Glycerate in the cytosol. hydroxypyruvate reductase (NADH), no gene assigned.
- NAD+ + H2O + Acetaldehyde ⇌ 2 H+ + NADH + Acetate in the cytosol. aldehyde dehydrogenase (acetaldehyde, NAD), no gene assigned.
- L-Glutamate + N2-Acetyl-L-ornithine ⇌ N-Acetyl-L-glutamate + Ornithine in the cytosol. ornithine transacetylase reversible, no gene assigned.
- dTDPglucose ⇌ dTDPgalactose in the cytosol. MNXR6118, no gene assigned.
- CTP + D-Glucose 1-phosphate + H+ → CDPglucose + Diphosphate in the cytosol. MNXR33817, no gene assigned.
- H+ + NADPH + (S)-2-Acetolactate → NADP+ + (R)-2,3-Dihydroxy-3-methylbutanoate in the cytosol. acetohydroxy acid isomeroreductase, no gene assigned.
- ATP + Acetyl-CoA + Bicarbonate ⇌ ADP + H+ + Malonyl-CoA + Phosphate in the cytosol. acetyl-CoA carboxylase, reversible reaction, no gene assigned.
- 0.309673 Chlorophyll a + 0.0032588 5-Methyltetrahydrofolate + 0.000782257 Undecaprenyl diphosphate + 0.0985574 Spermidine + 0.0240303 Phylloquinone + 0.00143602 Succinyl-CoA + 0.00326318 5,10-Methylenetetrahydrofolate + 0.0032588 Reduced glutathione + 0.0032588 Heme O + 0.0032588 Heme A + 0.00326362 Protoheme + 0.00326318 FAD + 0.0032588 S-Adenosyl-L-methionine + 0.000652738 NADH + 0.0261098 NAD+ + 0.0048955 NADPH + 0.00163188 NADP+ + 0.00407715 Acetyl-CoA + 0.000456918 Malonyl-CoA + 0.00244775 CoA + 0.00326362 Riboflavin + 0.0032588 Adenosylcobalamin + 0.486189 Putrescine + 0.0032588 10-Formyltetrahydrofolate + 0.00326362 5,6,7,8-Tetrahydrofolate + 0.0032588 chorismate → Biomass Soluble Pool in the cytosol. BiomassSolubleP, no gene assigned.
- 2 Acetyl-CoA → Acetoacetyl-CoA + CoA in the cytosol. B-ketotiolase, no gene assigned.
- ATP + Thiamin monophosphate ⇌ ADP + Thiamine diphosphate in the cytosol. thiamine-phosphate kinase, no gene assigned.
- 5-Guanidino-2-oxopentanoate → 4-Guanidinobutanal + CO2 in the cytosol. MNXR7081, no gene assigned.
- 1-(5-Phosphoribosyl)-5-[(5-phosphoribosylamino)methylideneamino]imidazole-4-carboxamide → 5-[(5-phospho-1-deoxyribulos-1-ylamino)methylideneamino]-1-(5-phosphoribosyl)imidazole-4-carboxamide in the cytosol. 1-(5-phosphoribosyl)-5-[(5-phosphoribosylamino)methylideneamino)imidazole-4-carboxamide isomerase (irreversible), no gene assigned.
- 2 H+ + 2 Reduced ferredoxin + Oxidized thioredoxin → 2 Oxidized ferredoxin + Reduced thioredoxin in the cytosol. ferredoxin_thioredoxin reductase (EC 1.8.7.2), no gene assigned.
- R-Acetoin + NADPH + H+ ⇌ NADP+ + butane-2,3-diol in the cytosol. 23BDD, no gene assigned.
- H+ + NADPH + (S)-2-Aceto-2-hydroxybutanoate → NADP+ + (R)-2,3-Dihydroxy-3-methylpentanoate in the cytosol. ketol-acid reductoisomerase (2-Aceto-2-hydroxybutanoate), no gene assigned.
- 5,10-Methenyltetrahydrofolate + N1-(5-Phospho-D-ribosyl)glycinamide + H2O → 2 H+ + 5,6,7,8-Tetrahydrofolate + N2-Formyl-N1-(5-phospho-D-ribosyl)glycinamide in the cytosol. MNXR15637, no gene assigned.
- H2O + L-Glutamate + H+ + 2,3,4,5-Tetrahydrodipicolinate → LL-2,6-Diaminoheptanedioate + 2-Oxoglutarate in the cytosol. MNXR33992, no gene assigned.
- Citrate ⇌ H2O + cis-Aconitate in the cytosol. ACONT1, no gene assigned.
- cis-Aconitate + H2O ⇌ Isocitrate in the cytosol. ACONT2, no gene assigned.
- H+ + NADPH + 3-Dehydroshikimate → NADP+ + Shikimate in the cytosol. shikimate dehydrogenase, no gene assigned.
- NAD+ + Glycolate → H+ + NADH + Glyoxylate in the cytosol. Glycolate oxidase (nadh), no gene assigned.
- L-Alanine + Glyoxylate ⇌ Pyruvate + Glycine in the cytosol. serine-glyoxilate aminotransferase(2), no gene assigned.
- 0.0849442 L-Alanine + 0.050423 L-Arginine + 0.0405602 L-Asparagine + 0.050323 L-Aspartate + 0.00996374 L-Cysteine + 0.0556556 L-Glutamine + 0.0605881 L-Glutamate + 0.0738726 Glycine + 0.018619 L-Histidine + 0.0628011 L-Isoleucine + 0.114131 L-Leucine + 0.0418688 L-Lysine + 0.0196255 L-Methionine + 0.040158 L-Phenylalanine + 0.0513274 L-Proline + 0.0580707 L-Serine + 0.0549512 L-Threonine + 0.0154991 L-Tryptophan + 0.0291865 L-Tyrosine + 0.0674315 L-Valine + 4.32 ATP + 4.32 H2O → 4.32 ADP + 4.32 Phosphate + 4.32 H+ + Biomass Protein in the cytosol. BiomassProtein, no gene assigned.
- H+ + NADH + Pyruvate + Ammonium → NAD+ + H2O + L-Alanine in the cytosol. L-alanine dehydrogenase, no gene assigned.
- acyl carrier protein + Acetyl-CoA ⇌ CoA + Acetyl-ACP in the cytosol. Acetyl-CoA ACP transacylase, no gene assigned.
- D-Glucose 6-phosphate ⇌ D-Fructose 6-phosphate in the cytosol. Glucose-6-phosphate isomerase (2), no gene assigned.
- H+ + NADPH + Protochlorophyllide → NADP+ + Chlorophyllide a in the cytosol. protochlorophyllide oxidoreductase, no gene assigned.
- 0.726986 potassium + 0.0488094 Ammonium + 0.0325395 magnesium + 0.0193863 Calcium + 0.0292857 Fe2+ + 0.0292857 Fe3+ + 0.0129242 Cu2+ + 0.0130144 Mn2+ + 0.0130157 Molybdate + 0.0130157 Co2+ + 0.0129242 Zinc + 0.0162712 Sulfate + 0.0162712 Phosphate + 0.0162712 Sodium → Biomass Ion in the cytosol. BiomassIon, no gene assigned.
- O2 + (S)-Dihydroorotate ⇌ Hydrogen peroxide + Orotate in the cytosol. dihydoorotic acid dehydrogenase, no gene assigned.
- ATP + L-Threonine → ADP + H+ + L-Threonine O-3-phosphate in the cytosol. threonine-phosphate synthase, no gene assigned.
- Phosphoenolpyruvate + Shikimate 5-phosphate → Phosphate + 5-O-(1-Carboxyvinyl)-3-phosphoshikimate in the cytosol. 3-phosphoshikimate 1-carboxyvinyltransferase, irreversible, no gene assigned.
- 0.260952 dATP + 0.23825 dCTP + 0.238944 dGTP + 0.261854 dTTP + 3.36 ATP + 3.36 H2O → 3.36 ADP + 3.36 Phosphate + 3.36 H+ + Diphosphate + Biomass DNA in the cytosol. BiomassDNA, no gene assigned.
- H2O + L-Arginine → Ammonium + L-Citrulline in the cytosol. L-Arginine deiminase, no gene assigned.
- 2.66686 ATP + 0.259035 UTP + 0.234046 CTP + 0.250058 GTP + 2.41 H2O → 2.41 ADP + 2.41 Phosphate + 2.41 H+ + Diphosphate + Biomass RNA in the cytosol. BiomassRNA, no gene assigned.
- Hydrogen sulfide + O Acetyl L homoserine → H+ + Acetate + L-Homocysteine in the cytosol. O-Acetyl-L-homoserine acetate-lyase (adding methanethiol), no gene assigned.
- Lipid A Disaccharide → Biomass LPS in the cytosol. BiomassLPS, no gene assigned.
- NAD+ + 3-Hydroxy-2-methylpropanoate → H+ + NADH + (S)-Methylmalonate semialdehyde in the cytosol. 3-hydroxyisobutyrate dehydrogenase, no gene assigned.
- 0.147453 gamma-Carotene + 0.31261 beta-Carotene + 0.265419 Zeaxanthin + 0.230031 Echinenone + 0.00132253 gamma-Tocopherol + 0.0240463 alpha-Tocopherol + 0.0204399 delta-Tocopherol + 0.00132253 beta-Tocopherol → Biomass Pigment in the cytosol. BiomassPigment, no gene assigned.
- ATP + dAMP ⇌ ADP + dADP in the cytosol. deoxyadenylate kinase, no gene assigned.
- NAD+ + Phosphate + Glyceraldehyde 3-phosphate → H+ + NADH + 3-Phospho-D-glyceroyl phosphate in the cytosol. glyceraldehyde-3-phosphate dehydrogenase, no gene assigned.
- ATP + CO2 + 7,8-Diaminononanoate ⇌ ADP + 3 H+ + Phosphate + Dethiobiotin in the cytosol. dethiobiotin synthase, no gene assigned.